Blood group biosynthesis in Homo sapiens
Subsystem of blankName (saracardoso/Metabolic_Models), a genome-scale metabolic model of Homo sapiens. It holds 49 reactions and 16 genes.

1. MAR08275, EC 2.4.1.206
   LacCer pool + UDP-N-acetylglucosamine => H+ + lc3Cer + UDP  (Golgi apparatus)
   Genes: B3GNT5 Closed in the default model.

2. MAR08276, EC 2.4.1.-
   lc3Cer + UDP-galactose => H+ + lc4Cer + UDP  (Golgi apparatus)
   Genes: B3GALT5 Closed in the default model.

3. MAR08262, EC 2.4.1.69
   GDP-L-fucose + lc4Cer => GDP + H+ + type I H glycolipid  (Golgi apparatus)
   Genes: FUT1 or FUT2 Closed in the default model.

4. MAR08263
   type I H glycolipid + UDP-N-acetyl-D-galactosamine => H+ + type I A glycolipid + UDP  (Golgi apparatus)
   Genes: ABO Closed in the default model.

5. MAR08264, EC 2.4.1.65
   GDP-L-fucose + type I A glycolipid => fucacgalfucgalacglcgalgluside heparan sulfate + GDP + H+  (Golgi apparatus)
   Genes: FUT5 or FUT6 or FUT3 Closed in the default model.

6. MAR08267, EC 2.4.1.40
   type I H glycolipid + UDP-galactose => H+ + type I B glycolipid + UDP  (Golgi apparatus)
   Genes: ABO Closed in the default model.

7. MAR08268, EC 2.4.1.65
   GDP-L-fucose + type I B glycolipid => fucgalfucgalacglcgalgluside heparan sulfate + GDP + H+  (Golgi apparatus)
   Genes: FUT5 or FUT6 or FUT3 Closed in the default model.

8. MAR08271, EC 2.4.1.65
   GDP-L-fucose + type I H glycolipid => GDP + glycolipid + H+  (Golgi apparatus)
   Genes: FUT5 or FUT6 or FUT3 Closed in the default model.

9. Fucosyltransferase 3 (Galactoside 3 (4)-L-Fucosyltransferase, Lewis Blood Group Included) 1 (MAR01118), EC 2.4.1.65
   GDP-L-fucose + type I H glycolipid => GDP + H+ + Leb Glycolipid  (Golgi apparatus)
   Genes: FUT3
   Evidence: PMID 12424536, 12493760, 1977660 Closed in the default model.

10. MAR08318, EC 2.4.99.6
   CMP-N-acetylneuraminate + lc4Cer => acngalacglcgalgluside heparan sulfate + CMP + H+  (Golgi apparatus)
   Genes: ST3GAL4 or ST3GAL3 Closed in the default model.

11. MAR08319
   acngalacglcgalgluside heparan sulfate + GDP-L-fucose => GDP + H+ + IV3Neu5Ac,III4Fuc-Lc4Cer  (Golgi apparatus)
   Genes: FUT3 Closed in the default model.

12. MAR08277, EC 2.4.1.-
   lc3Cer + UDP-galactose => H+ + lactoneotetraosylceramide + UDP  (Golgi apparatus)
   Genes: B3GNT3 Closed in the default model.

13. MAR08278, EC 2.4.1.-
   lactoneotetraosylceramide + UDP-N-acetylglucosamine => H+ + nLc5Cer + UDP  (Golgi apparatus)
   Genes: B3GNT2 Closed in the default model.

14. MAR08279, EC 2.4.1.-
   nLc5Cer [Golgi apparatus] + UDP-galactose [Golgi apparatus] => H+ [Golgi apparatus] + nLc6Cer [cytosol] + UDP [Golgi apparatus]
   Genes: B3GNT3 Closed in the default model.

15. UDP-GlcNac:Betagal Beta-1, 3-N-Acetylglucosaminyltransferase 3, Golgi Apparatus (MAR00081)
   nLc5Cer + UDP-galactose => H+ + nLc6Cer + UDP  (Golgi apparatus)
   Genes: B3GNT3
   Evidence: PMID 10072769 Closed in the default model.

16. MAR08291, EC 2.4.1.69
   GDP-L-fucose + nLc6Cer => GDP + H+ + VI2Fuc-nLc6  (Golgi apparatus)
   Genes: FUT1 or FUT2 Closed in the default model.

17. MAR08292, EC 2.4.1.40
   UDP-N-acetyl-D-galactosamine + VI2Fuc-nLc6 => acgalfucgalacglcgal14acglcgalgluside heparan sulfate + H+ + UDP  (Golgi apparatus)
   Genes: ABO Closed in the default model.

18. MAR08293, EC 2.4.1.-
   acgalfucgalacglcgal14acglcgalgluside heparan sulfate + UDP-galactose => galacgalfucgalacglcgal14acglcgalgluside heparan sulfate + H+ + UDP  (Golgi apparatus)
   Genes: B3GNT3 Closed in the default model.

19. MAR08294, EC 2.4.1.69
   galacgalfucgalacglcgal14acglcgalgluside heparan sulfate + GDP-L-fucose => fucgalacgalfucgalacglcgal14acglcgalgluside heparan sulfate + GDP + H+  (Golgi apparatus)
   Genes: FUT1 or FUT2 Closed in the default model.

20. MAR08295, EC 2.4.1.40
   fucgalacgalfucgalacglcgal14acglcgalgluside heparan sulfate + UDP-N-acetyl-D-galactosamine => H+ + type IIIAb + UDP  (Golgi apparatus)
   Genes: ABO Closed in the default model.

21. MAR08298, EC 2.4.1.40
   UDP-galactose + VI2Fuc-nLc6 => galfucgalacglcgal14acglcgalgluside heparan sulfate + H+ + UDP  (Golgi apparatus)
   Genes: ABO Closed in the default model.

22. MAR08330, EC 2.4.1.-
   GDP-L-fucose + VI2Fuc-nLc6 => fucfucgalacglcgal14acglcgalgluside heparan sulfate + GDP + H+  (Golgi apparatus)
   Genes: FUT9 Closed in the default model.

23. MAR08331, EC 2.4.1.-
   fucfucgalacglcgal14acglcgalgluside heparan sulfate + GDP-L-fucose => fucfucfucgalacglcgal14acglcgalgluside heparan sulfate + GDP + H+  (Golgi apparatus)
   Genes: FUT9 Closed in the default model.

24. MAR08305
   nLc6Cer + UDP-N-acetylglucosamine => H+ + nLc7Cer + UDP  (Golgi apparatus)
   Genes: B3GNT2 Closed in the default model.

25. MAR08306, EC 2.4.1.-
   nLc7Cer + UDP-galactose => H+ + nLc8Cer + UDP  (Golgi apparatus)
   Genes: B3GNT3 Closed in the default model.

26. MAR08307, EC 2.4.1.-
   GDP-L-fucose + nLc8Cer => fucgalacglc13galacglcgal14acglcgalgluside heparan sulfate + GDP + H+  (Golgi apparatus)
   Genes: FUT9 Closed in the default model.

27. MAR08308, EC 2.4.1.-
   fucgalacglc13galacglcgal14acglcgalgluside heparan sulfate + GDP-L-fucose => fucfucgalacglc13galacglcgal14acglcgalgluside heparan sulfate + GDP + H+  (Golgi apparatus)
   Genes: FUT9 Closed in the default model.

28. MAR08309, EC 2.4.1.-
   fucfucgalacglc13galacglcgal14acglcgalgluside heparan sulfate + GDP-L-fucose => fucfucfucgalacglc13galacglcgal14acglcgalgluside heparan sulfate + GDP + H+  (Golgi apparatus)
   Genes: FUT9 Closed in the default model.

29. MAR08316, EC 2.4.1.150
   nLc6Cer + UDP-N-acetylglucosamine => G00077 + H+ + UDP  (Golgi apparatus)
   Genes: GCNT2 Closed in the default model.

30. MAR08317, EC 2.4.1.-
   G00077 [Golgi apparatus] + UDP-galactose [Golgi apparatus] => H+ [cytosol] + iso-nLc8Cer [cytosol] + UDP [Golgi apparatus]
   Genes: B3GNT3 Closed in the default model.

31. UDP-GlcNac:Betagal Beta-1, 3-N-Acetylglucosaminyltransferase 3, Golgi Apparatus (MAR00082)
   G00077 + UDP-galactose => H+ + UDP + I-Antigen  (Golgi apparatus)
   Genes: B3GNT3
   Evidence: PMID 10072769 Closed in the default model.

32. Galactoside 2-Alpha-L-Fucosyltransferase 1 (MAR01083), EC 2.4.1.69
   2 GDP-L-fucose + I-Antigen => fucfucgalacglcgalacglcgal14acglcgalgluside heparan sulfate + 2 GDP + 2 H+  (Golgi apparatus)
   Genes: FUT1
   Evidence: PMID 2118655 Closed in the default model.

33. MAR08302, EC 2.4.1.40
   fucfucgalacglcgalacglcgal14acglcgalgluside heparan sulfate + 2 UDP-galactose => galgalfucfucgalacglcgalacglcgal14acglcgalgluside heparan sulfate + 2 H+ + 2 UDP  (Golgi apparatus)
   Genes: ABO Closed in the default model.

34. MAR08332, EC 2.4.1.-
   GDP-L-fucose + nLc6Cer => GDP + H+ + V3Fuc-nLc6Cer  (Golgi apparatus)
   Genes: FUT9 Closed in the default model.

35. MAR08333, EC 2.4.1.-
   GDP-L-fucose + V3Fuc-nLc6Cer => fucfuc132galacglcgal14acglcgalgluside heparan sulfate + GDP + H+  (Golgi apparatus)
   Genes: FUT9 Closed in the default model.

36. MAR08334, EC 2.4.1.-
   GDP-L-fucose + nLc6Cer => GDP + H+ + III3Fuc-nLc6Cer  (Golgi apparatus)
   Genes: FUT9 Closed in the default model.

37. MAR08337, EC 2.4.99.10
   CMP-N-acetylneuraminate + nLc6Cer => CMP + H+ + VI3NeuAc-nLc6Cer  (Golgi apparatus)
   Genes: ST3GAL6 Closed in the default model.

38. MAR08280, EC 2.4.1.69
   GDP-L-fucose + lactoneotetraosylceramide => GDP + H+ + type II H glycolipid  (Golgi apparatus)
   Genes: FUT1 or FUT2 Closed in the default model.

39. MAR08281, EC 2.4.1.40
   type II H glycolipid + UDP-galactose => galfuc12gal14acglcgalgluside heparan sulfate + H+ + UDP  (Golgi apparatus)
   Genes: ABO Closed in the default model.

40. MAR08284, EC 2.4.1.40
   type II H glycolipid + UDP-N-acetyl-D-galactosamine => acgalfuc12gal14acglcgalgluside heparan sulfate + H+ + UDP  (Golgi apparatus)
   Genes: ABO Closed in the default model.

41. MAR08285, EC 2.4.1.-
   acgalfuc12gal14acglcgalgluside heparan sulfate + UDP-galactose => galacgalfuc12gal14acglcgalgluside heparan sulfate + H+ + UDP  (Golgi apparatus)
   Genes: B3GNT3 Closed in the default model.

42. MAR08286, EC 2.4.1.69
   galacgalfuc12gal14acglcgalgluside heparan sulfate + GDP-L-fucose => GDP + H+ + type III H glycolipid  (Golgi apparatus)
   Genes: FUT1 or FUT2 Closed in the default model.

43. MAR08288, EC 2.4.1.40
   type III H glycolipid + UDP-N-acetyl-D-galactosamine => H+ + type III A glycolipid + UDP  (Golgi apparatus)
   Genes: ABO Closed in the default model.

44. MAR08287, EC 2.4.1.-
   GDP-L-fucose + type II H glycolipid => GDP + glycolipid + H+  (Golgi apparatus)
   Genes: FUT9 Closed in the default model.

45. Alpha- (1, 3)-Fucosyltransferase (MAR01141), EC 2.4.1.152
   GDP-L-fucose + type II H glycolipid => GDP + H+ + Ley Glycolipid  (Golgi apparatus)
   Genes: FUT9
   Evidence: PMID 10386598 Closed in the default model.

46. MAR08322, EC 2.4.1.-
   GDP-L-fucose + lactoneotetraosylceramide => GDP + H+ + lacto-N-fucopentaosyl-III-ceramide  (Golgi apparatus)
   Genes: FUT9 Closed in the default model.

47. MAR08325, EC 2.4.99.10
   CMP-N-acetylneuraminate + lactoneotetraosylceramide => CMP + H+ + sialyl-3-paragloboside  (Golgi apparatus)
   Genes: ST3GAL6 Closed in the default model.

48. MAR08326, EC 2.4.1.-
   GDP-L-fucose + sialyl-3-paragloboside => GDP + H+ + IV3NeuAc,III3Fuc-nLc4Cer  (Golgi apparatus)
   Genes: FUT9 Closed in the default model.

49. MAR08327, EC 2.4.99.-
   CMP-N-acetylneuraminate + sialyl-3-paragloboside => 3,8-LD1 + CMP + H+  (Golgi apparatus)
   Genes: ST8SIA5 Closed in the default model.